One subsystem of ecModel (SysBioChalmers/EnzymeConstrained_humanModels), a genome-scale metabolic model of Homo sapiens: 70 reactions and 32 genes.

- GD3 [cytosol] + UDP-N-acetyl-D-galactosamine [cytosol] + 3.0418e-08 prot_Q00973 [extracellular] => GD2 [cytosol] + H+ [cytosol] + UDP [cytosol]. (No1), encoded by B4GALNT1.
- GD2 [cytosol] + UDP-galactose [cytosol] + 5.4616e-08 prot_O96024 [extracellular] => GD1b [cytosol] + H+ [cytosol] + UDP [cytosol]. (No1), encoded by ENSG00000206285.
- CMP-N-acetylneuraminate + GD1b => pmet_HMR_0844 in the cytosol. (arm), encoded by ST3GAL1 or ST3GAL4 or ST3GAL2.
- 8.6806e-06 prot_Q11201 [extracellular] + pmet_HMR_0844 [cytosol] => CMP [cytosol] + GT1b [cytosol] + H+ [cytosol]. (No1), encoded by ST3GAL1.
- GT1b + H2O => pmet_HMR_0845 in the cytosol. (arm), encoded by NEU2 or NEU3 or NEU4 or NEU1 or ENSG00000227129 or ENSG00000234846.
- 1.2077e-05 prot_Q9Y3R4 [extracellular] + pmet_HMR_0845 [cytosol] => GD1b [cytosol] + N-acetylneuraminate [cytosol]. (No1), encoded by NEU2.
- 1.2077e-05 prot_Q9UQ49 [extracellular] + pmet_HMR_0845 [cytosol] => GD1b [cytosol] + N-acetylneuraminate [cytosol]. (No2), encoded by NEU3.
- 1.2077e-05 prot_Q8WWR8 [extracellular] + pmet_HMR_0845 [cytosol] => GD1b [cytosol] + N-acetylneuraminate [cytosol]. (No3), encoded by NEU4.
- 1.2077e-05 prot_Q99519 [extracellular] + pmet_HMR_0845 [cytosol] => GD1b [cytosol] + N-acetylneuraminate [cytosol]. (No4), encoded by NEU1.
- CMP-N-acetylneuraminate [cytosol] + GT1b [cytosol] + 0.00047081 prot_Q969X2 [extracellular] => CMP [cytosol] + GQ1balpha [cytosol] + H+ [cytosol]. (No1), encoded by ST6GALNAC6.
- 0.00047081 prot_Q11206 [extracellular] + pmet_HMR_0844 [cytosol] => CMP [cytosol] + GT1b [cytosol] + H+ [cytosol]. (No2), encoded by ST3GAL4.
- 8.6806e-06 prot_Q16842 [extracellular] + pmet_HMR_0844 [cytosol] => CMP [cytosol] + GT1b [cytosol] + H+ [cytosol]. (No3), encoded by ST3GAL2.
- GQ1b + H2O => pmet_HMR_0847 in the cytosol. (arm), encoded by NEU2 or NEU3 or ENSG00000184494 or NEU4 or NEU1 or ENSG00000223957 or ENSG00000227129 or ENSG00000227315 or ENSG00000228691 or ENSG00000234343 or ENSG00000234846 or ENSG00000277926.
- 1.2077e-05 prot_Q9Y3R4 [extracellular] + pmet_HMR_0847 [cytosol] => GT1b [cytosol] + N-acetylneuraminate [cytosol]. (No1), encoded by NEU2.
- 1.2077e-05 prot_Q9UQ49 [extracellular] + pmet_HMR_0847 [cytosol] => GT1b [cytosol] + N-acetylneuraminate [cytosol]. (No2), encoded by NEU3.
- 1.2077e-05 prot_Q99519 [extracellular] + pmet_HMR_0847 [cytosol] => GT1b [cytosol] + N-acetylneuraminate [cytosol]. (No3), encoded by ENSG00000184494.
- 1.2077e-05 prot_Q8WWR8 [extracellular] + pmet_HMR_0847 [cytosol] => GT1b [cytosol] + N-acetylneuraminate [cytosol]. (No4), encoded by NEU4.
- CMP-N-acetylneuraminate + GD3 => pmet_HMR_0855 in the cytosol. (arm), encoded by ST8SIA5 or ST8SIA1.
- 0.00047081 prot_O15466 [extracellular] + pmet_HMR_0855 [cytosol] => CMP [cytosol] + GT3 [cytosol] + H+ [cytosol]. (No1), encoded by ST8SIA5.
- GT3 [cytosol] + UDP-N-acetyl-D-galactosamine [cytosol] + 3.0418e-08 prot_Q00973 [extracellular] => GT2 [cytosol] + H+ [cytosol] + UDP [cytosol]. (No1), encoded by B4GALNT1.
- GT2 [cytosol] + UDP-galactose [cytosol] + 5.4616e-08 prot_O96024 [extracellular] => GT1c [cytosol] + H+ [cytosol] + UDP [cytosol]. (No1), encoded by ENSG00000206285.
- CMP-N-acetylneuraminate [cytosol] + GT1c [cytosol] + 0.00047081 prot_Q9UJ37 [extracellular] => CMP [cytosol] + GQ1c [cytosol] + H+ [cytosol]. (No1), encoded by ST6GALNAC2.
- pmet_HMR_0855 [cytosol] + 0.016033 prot_Q92185 [extracellular] => CMP [cytosol] + GT3 [cytosol] + H+ [cytosol]. (No2), encoded by ST8SIA1.
- LacCer pool [cytosol] + UDP-N-acetyl-D-galactosamine [cytosol] + 3.0418e-08 prot_Q00973 [extracellular] => GA2 [cytosol] + H+ [cytosol] + UDP [cytosol]. (No1), encoded by B4GALNT1.
- GA2 [cytosol] + UDP-galactose [cytosol] + 5.4616e-08 prot_O96024 [extracellular] => GA1 [cytosol] + H+ [cytosol] + UDP [cytosol]. (No1), encoded by ENSG00000206285.
- CMP-N-acetylneuraminate + GA1 => pmet_HMR_0817 in the cytosol. (arm), encoded by ST3GAL1 or ST3GAL4 or ST3GAL2.
- 8.6806e-06 prot_Q11201 [extracellular] + pmet_HMR_0817 [cytosol] => CMP [cytosol] + GM1b [cytosol] + H+ [cytosol]. (No1), encoded by ST3GAL1.
- CMP-N-acetylneuraminate + GM1b => pmet_HMR_0823 in the cytosol. (arm), encoded by ST6GALNAC5 or ST6GALNAC4 or ST6GALNAC6 or ST6GALNAC3.
- 0.00047081 prot_Q9BVH7 [extracellular] + pmet_HMR_0823 [cytosol] => CMP [cytosol] + GD1a [cytosol] + H+ [cytosol]. (No1), encoded by ST6GALNAC5.
- GD1a + H2O => pmet_HMR_0838 in the cytosol. (arm), encoded by NEU2 or NEU3 or NEU4 or NEU1 or ENSG00000227129 or ENSG00000234846.
- 1.2077e-05 prot_Q9Y3R4 [extracellular] + pmet_HMR_0838 [cytosol] => GM1 [cytosol] + N-acetylneuraminate [cytosol]. (No1), encoded by NEU2.
- GM1 [cytosol] + H2O [cytosol] + 1.6276e-06 prot_P09848 [extracellular] + 1.6276e-06 prot_P16278 [extracellular] + 1.6276e-06 prot_Q6UWU2 [extracellular] + 1.6276e-06 prot_Q6ZT21 [extracellular] => galactose [cytosol] + GM2 [cytosol]. (No1), encoded by LCT and GLB1L and GLB1 and TMPPE.
- GM2 + H2O => pmet_HMR_0828 in the cytosol. (arm), encoded by HEXB or HEXD or HEXA.
- 2.0032e-07 prot_P07686 [extracellular] + pmet_HMR_0828 [cytosol] => GM3 [cytosol] + N-acetylgalactosamine [cytosol]. (No1), encoded by HEXB.
- GM3 + H2O => pmet_HMR_0825 in the cytosol. (arm), encoded by NEU2 or NEU3 or ENSG00000184494 or NEU4 or NEU1 or ENSG00000223957 or ENSG00000227129 or ENSG00000227315 or ENSG00000228691 or ENSG00000234343 or ENSG00000234846 or ENSG00000277926.
- 1.2077e-05 prot_Q9Y3R4 [extracellular] + pmet_HMR_0825 [cytosol] => LacCer pool [cytosol] + N-acetylneuraminate [cytosol]. (No1), encoded by NEU2.
- CMP-N-acetylneuraminate [cytosol] + LacCer pool [cytosol] + 0.45929 prot_Q9UNP4 [extracellular] => CMP [cytosol] + GM3 [cytosol] + H+ [cytosol]. (No1), encoded by ST3GAL5.
- GM3 [cytosol] + UDP-N-acetyl-D-galactosamine [cytosol] + 3.0418e-08 prot_Q00973 [extracellular] => GM2 [cytosol] + UDP [cytosol]. (No1), encoded by B4GALNT1.
- GM2 [cytosol] + UDP-galactose [cytosol] + 5.4616e-08 prot_O96024 [extracellular] => GM1 [cytosol] + UDP [cytosol]. (No1), encoded by ENSG00000206285.
- CMP-N-acetylneuraminate + GM1 => pmet_HMR_0837 in the cytosol. (arm), encoded by ST3GAL1 or ST3GAL4 or ST3GAL2.
- 8.6806e-06 prot_Q11201 [extracellular] + pmet_HMR_0837 [cytosol] => CMP [cytosol] + GD1a [cytosol]. (No1), encoded by ST3GAL1.
- 0.00047081 prot_Q11206 [extracellular] + pmet_HMR_0837 [cytosol] => CMP [cytosol] + GD1a [cytosol]. (No2), encoded by ST3GAL4.
- 8.6806e-06 prot_Q16842 [extracellular] + pmet_HMR_0837 [cytosol] => CMP [cytosol] + GD1a [cytosol]. (No3), encoded by ST3GAL2.
- GM2 + H2O => pmet_HMR_0850 in the cytosol. (arm), encoded by NEU2 or NEU3 or NEU4 or NEU1 or ENSG00000227129 or ENSG00000234846.
- 1.2077e-05 prot_Q9Y3R4 [extracellular] + pmet_HMR_0850 [cytosol] => GA2 [cytosol] + N-acetylneuraminate [cytosol]. (No1), encoded by NEU2.
- GA2 + H2O => pmet_HMR_0821 in the cytosol. (arm), encoded by HEXB or HEXD or HEXA.
- 2.0032e-07 prot_P07686 [extracellular] + pmet_HMR_0821 [cytosol] => LacCer pool [cytosol] + N-acetylgalactosamine [cytosol]. (No1), encoded by HEXB.
- 2.0032e-07 prot_Q8WVB3 [extracellular] + pmet_HMR_0821 [cytosol] => LacCer pool [cytosol] + N-acetylgalactosamine [cytosol]. (No2), encoded by HEXD.
- 2.0032e-07 prot_P06865 [extracellular] + pmet_HMR_0821 [cytosol] => LacCer pool [cytosol] + N-acetylgalactosamine [cytosol]. (No3), encoded by HEXA.
- CMP-N-acetylneuraminate + GA2 => pmet_HMR_0849 in the cytosol. (arm), encoded by ST6GALNAC2 or ST3GAL5.
- 0.00047081 prot_Q9UJ37 [extracellular] + pmet_HMR_0849 [cytosol] => CMP [cytosol] + GM2 [cytosol]. (No1), encoded by ST6GALNAC2.
- 0.45929 prot_Q9UNP4 [extracellular] + pmet_HMR_0849 [cytosol] => CMP [cytosol] + GM2 [cytosol]. (No2), encoded by ST3GAL5.
- 1.2077e-05 prot_Q9UQ49 [extracellular] + pmet_HMR_0850 [cytosol] => GA2 [cytosol] + N-acetylneuraminate [cytosol]. (No2), encoded by NEU3.
- 1.2077e-05 prot_Q8WWR8 [extracellular] + pmet_HMR_0850 [cytosol] => GA2 [cytosol] + N-acetylneuraminate [cytosol]. (No3), encoded by NEU4.
- 1.2077e-05 prot_Q99519 [extracellular] + pmet_HMR_0850 [cytosol] => GA2 [cytosol] + N-acetylneuraminate [cytosol]. (No4), encoded by NEU1.
- 1.2077e-05 prot_Q9UQ49 [extracellular] + pmet_HMR_0825 [cytosol] => LacCer pool [cytosol] + N-acetylneuraminate [cytosol]. (No2), encoded by NEU3.
- 1.2077e-05 prot_Q99519 [extracellular] + pmet_HMR_0825 [cytosol] => LacCer pool [cytosol] + N-acetylneuraminate [cytosol]. (No3), encoded by ENSG00000184494.
- 1.2077e-05 prot_Q8WWR8 [extracellular] + pmet_HMR_0825 [cytosol] => LacCer pool [cytosol] + N-acetylneuraminate [cytosol]. (No4), encoded by NEU4.
- 2.0032e-07 prot_Q8WVB3 [extracellular] + pmet_HMR_0828 [cytosol] => GM3 [cytosol] + N-acetylgalactosamine [cytosol]. (No2), encoded by HEXD.
- 2.0032e-07 prot_P06865 [extracellular] + pmet_HMR_0828 [cytosol] => GM3 [cytosol] + N-acetylgalactosamine [cytosol]. (No3), encoded by HEXA.
- 1.2077e-05 prot_Q9UQ49 [extracellular] + pmet_HMR_0838 [cytosol] => GM1 [cytosol] + N-acetylneuraminate [cytosol]. (No2), encoded by NEU3.
- 1.2077e-05 prot_Q8WWR8 [extracellular] + pmet_HMR_0838 [cytosol] => GM1 [cytosol] + N-acetylneuraminate [cytosol]. (No3), encoded by NEU4.
- 1.2077e-05 prot_Q99519 [extracellular] + pmet_HMR_0838 [cytosol] => GM1 [cytosol] + N-acetylneuraminate [cytosol]. (No4), encoded by NEU1.
- 0.00047081 prot_Q9H4F1 [extracellular] + pmet_HMR_0823 [cytosol] => CMP [cytosol] + GD1a [cytosol] + H+ [cytosol]. (No2), encoded by ST6GALNAC4.
- 0.00047081 prot_Q969X2 [extracellular] + pmet_HMR_0823 [cytosol] => CMP [cytosol] + GD1a [cytosol] + H+ [cytosol]. (No3), encoded by ST6GALNAC6.
- 0.00047081 prot_Q8NDV1 [extracellular] + pmet_HMR_0823 [cytosol] => CMP [cytosol] + GD1a [cytosol] + H+ [cytosol]. (No4), encoded by ST6GALNAC3.
- 0.00047081 prot_Q11206 [extracellular] + pmet_HMR_0817 [cytosol] => CMP [cytosol] + GM1b [cytosol] + H+ [cytosol]. (No2), encoded by ST3GAL4.
- 8.6806e-06 prot_Q16842 [extracellular] + pmet_HMR_0817 [cytosol] => CMP [cytosol] + GM1b [cytosol] + H+ [cytosol]. (No3), encoded by ST3GAL2.
- GA1 [cytosol] + H2O [cytosol] + 1.6276e-06 prot_P09848 [extracellular] + 1.6276e-06 prot_P16278 [extracellular] + 1.6276e-06 prot_Q6UWU2 [extracellular] + 1.6276e-06 prot_Q6ZT21 [extracellular] => GA2 [cytosol] + galactose [cytosol]. (No1), encoded by LCT and GLB1L and GLB1 and TMPPE.
- CMP-N-acetylneuraminate [cytosol] + GA1 [cytosol] + 0.45929 prot_Q9UNP4 [extracellular] => CMP [cytosol] + GM1 [cytosol]. (No1), encoded by ST3GAL5.

Genes: B4GALNT1, ENSG00000206285, ST3GAL1, ST3GAL4, ST3GAL2, LCT, GLB1L, GLB1, TMPPE, ST3GAL5, HEXB, HEXD, HEXA, ST6GALNAC5, ST6GALNAC4, ST6GALNAC6, ST6GALNAC3, NEU2, NEU3, ENSG00000184494, NEU4, NEU1, ENSG00000223957, ENSG00000227129, ENSG00000227315, ENSG00000228691, ENSG00000234343, ENSG00000234846, ENSG00000277926, ST6GALNAC2, ST8SIA5, ST8SIA1

Subsystem: Glycosphingolipid biosynthesis-ganglio series